Cardiolipin Biosynthesis CL(a-13:0/i-14:0/21:0/23:0) (SMP0498139)

Organism: Mus musculus
Category: Metabolite Pathway / Metabolic

Reactions among these elements:
1. Dihydroxyacetone phosphate + NADH => Glycerol 3-phosphate + NAD; enzyme: Glycerol-3-phosphate dehydrogenase [NAD(+)], cytoplasmic (Gpd1)
2. Anteisotridecanoyl-CoA + Glycerol 3-phosphate => Coenzyme A + LysoPA(a-13:0/0:0); enzyme: Glycerol-3-phosphate acyltransferase
3. LysoPA(a-13:0/0:0) + Isotetradecanoyl-CoA => PA(a-13:0/i-14:0) + Coenzyme A; enzyme: 1-Acyl-sn-glycerol-3-phosphate acyltransferase epsilon
4. Cytidine triphosphate + PA(a-13:0/i-14:0) => Pyrophosphate + CDP-DG(a-13:0/i-14:0); enzyme: Phosphatidate cytidylyltransferase 2
5. CDP-DG(a-13:0/i-14:0) + Glycerol 3-phosphate => PGP(a-13:0/i-14:0) + Cytidine monophosphate; enzyme: CDP-diacylglycerol--glycerol-3-phosphate 3-phosphatidyltransferase, mitochondrial

Proteins:
Glycerol-3-phosphate dehydrogenase [NAD(+)], cytoplasmic (Gpd1, P13707); Glycerol-3-phosphate dehydrogenase [NAD(+)], cytoplasmic (Gpd1, Q5DTS5); 1-Acyl-sn-glycerol-3-phosphate acyltransferase epsilon (Agpat5, Q9D1E8); 1-acyl-sn-glycerol-3-phosphate acyltransferase epsilon (Agpat5, Q8CGN6); Phosphatidate cytidylyltransferase 2 (Cds2, Q99L43); Phosphatidate cytidylyltransferase 2 (Cds2, Q6NSU1); CDP-diacylglycerol--glycerol-3-phosphate 3-phosphatidyltransferase, mitochondrial (Pgs1, Q8BHF7); CDP-diacylglycerol--glycerol-3-phosphate 3-phosphatidyltransferase, mitochondrial (Pgs1, Q8R4R7); Phosphatidylglycerophosphatase and protein-tyrosine phosphatase 1 (Ptpmt1, Q66GT5); Phosphatidylglycerophosphatase and protein-tyrosine phosphatase 1 (Ptpmt1, Q9D622); Glycerol-3-phosphate acyltransferase; Cardiolipin synthase

Genes in the diagram:
Gpam, Crls1

Metabolites:
Anteisotridecanoyl-CoA; CDP-DG(a-13:0/i-14:0); Coenzyme A; Cytidine monophosphate; Cytidine triphosphate; Dihydroxyacetone phosphate; Glycerol 3-phosphate; Hydrogen Ion; Isotetradecanoyl-CoA; LysoPA(a-13:0/0:0); NAD; NADH; PA(a-13:0/i-14:0); PG(16:0/16:0); PGP(a-13:0/i-14:0); Phosphate; Pyrophosphate; Water

Description:
Cardiolipin (CL) is an important component of the inner mitochondrial membrane where it constitutes about 20% of the total lipid composition. It is essential for the optimal function of numerous enzymes that are involved in mitochondrial energy metabolism (Wikipedia). Cardiolipin biosynthesis occurs mainly in the mitochondria, but there also exists an alternative synthesis route for CDP-diacylglycerol that takes place in the endoplasmic reticulum. This second route may supplement this pathway. All membrane-localized enzymes are coloured dark green in the image. First, dihydroxyacetone phosphate (or glycerone phosphate) from glycolysis is used by the cytosolic enzyme glycerol-3-phosphate dehydrogenase [NAD(+)] to synthesize sn-glycerol 3-phosphate. Second, the mitochondrial outer membrane enzyme glycerol-3-phosphate acyltransferase esterifies an acyl-group to the sn-1 position of sn-glycerol 3-phosphate to form 1-acyl-sn-glycerol 3-phosphate (lysophosphatidic acid or LPA). Third, the enzyme 1-acyl-sn-glycerol-3-phosphate acyltransferase converts LPA into phosphatidic acid (PA or 1,2-diacyl-sn-glycerol 3-phosphate) by esterifying an acyl-group to the sn-2 position of the glycerol backbone. PA is then transferred to the inner mitochondrial membrane to continue cardiolipin synthesis. Fourth, magnesium-dependent phosphatidate cytidylyltransferase catalyzes the conversion of PA into CDP-diacylglycerol. Fifth, CDP-diacylglycerol--glycerol-3-phosphate 3-phosphatidyltransferase synthesizes phosphatidylglycerophosphate (PGP). Sixth, phosphatidylglycerophosphatase and protein-tyrosine phosphatase dephosphorylates PGP to form phosphatidylglycerol (PG). Last, cardiolipin synthase catalyzes the synthesis of cardiolipin by transferring a phosphatidyl group from a second CDP-diacylglycerol to PG. It requires a divalent metal cation cofactor.

References:
PMID 3027100, PMID 3755721, PMID 3015943, PMID 1721057, PMID 16682971, PMID 16141072